One subsystem of No description (dengxiao01/model_contorl), a genome-scale metabolic model of Leptospira interrogans serovar Lai str. 56601: 23 reactions and 22 genes.
The model file names no subsystems; reactions are grouped by the subsystem or pathway that their identifiers have in BiGG, VMH, KEGG or MetaCyc, so a group may be only a fragment of its pathway.

1. mnxr100611, EC 2.7.1.50
   H(+) + ADP + 4-methyl-5-(2-phosphooxyethyl)-thiazole <-> ATP + 5-(2-hydroxyethyl)-4-methylthiazole  (generic compartment 1)
   Genes: thiM;LA_3365

2. mnxr101979, EC 2.4.2.21
   nicotinate beta-D-ribonucleotide + 5,6-dimethylbenzimidazole <-> alpha-ribazole 5'-phosphate + H(+) + nicotinate  (generic compartment 1)
   Genes: cobT;LA_4204

3. mnxr102169, EC 2.6.1.52
   (R)-3-hydroxy-2-oxo-4-phosphooxybutanoate + L-glutamate <-> 2-oxoglutarate + 4-(phosphooxy)-L-threonine  (generic compartment 1)
   Genes: serC;LA_0366

4. mnxr102438, EC 1.4.3.5
   pyridoxal 5'-phosphate + H2O2 <-> pyridoxine 5'-phosphate + O2  (generic compartment 1)
   Genes: pdxH;LA_1166

5. mnxr103050, EC 2.7.1.33
   H(+) + ADP + (R)-4'-phosphopantothenate <-> ATP + (R)-pantothenate  (generic compartment 1)
   Genes: coaX;LA_0833

6. mnxr102345, EC 6.3.2.1
   diphosphate + H(+) + AMP + (R)-pantothenate <-> beta-alanine + ATP + (R)-pantoate  (generic compartment 1)
   Genes: panC;LA_2514

7. mnxr96077, EC 4.1.1.11, 4.1.1.15
   L-aspartate + H(+) <-> CO2 + beta-alanine  (generic compartment 1)
   Genes: panD;LA_1729

8. mnxr103400, EC 2.5.1.72
   H(+) + quinolinate + phosphate + 2 H2O <-> iminosuccinate + dihydroxyacetone phosphate  (generic compartment 1)
   Genes: nadA;LA_0618

9. mnxr104843, EC 4.1.1.81
   CO2 + (R)-1-aminopropan-2-yl phosphate <-> O-phospho-L-threonine + H(+)  (generic compartment 1)
   Genes: cobDQ;LB_151

10. mnxr104907, EC 2.7.4.16, 2.7.4.9
   thiamine diphosphate + ADP <-> ATP + thiamine phosphate  (generic compartment 1)
   Genes: thiL;LA_3412

11. mnxr115959, EC 2.5.1.-, 2.5.1.141
   (2E,6E)-farnesyl diphosphate + heme b + H2O <-> Fe(II)-heme o + diphosphate  (generic compartment 1)
   Genes: ctaB;LA_0237

12. mnxr152878, EC 2.7.8.26
   adenosylcob(III)inamide-GDP + alpha-ribazole <-> GMP + adenosylcob(III)alamin + H(+)  (generic compartment 1)
   Genes: cobS;LA_4205

13. mnxr153163, EC 2.7.1.148
   4-CDP-2-C-methyl-D-erythritol 2-phosphate + H(+) + ADP <-> ATP + 4-CDP-2-C-methyl-D-erythritol  (generic compartment 1)
   Genes: ispE;LA_3824

14. mnxr153413, EC 1.1.1.267
   H(+) + 1-deoxy-D-xylulose 5-phosphate + NADPH <-> NADP(+) + 2-C-methyl-D-erythritol 4-phosphate  (generic compartment 1)
   Genes: dxr;LA_3292

15. mnxr183202, EC 1.7.1.13
   7-aminomethyl-7-carbaguanine + 2 NADP(+) <-> 3 H(+) + 7-cyano-7-deazaguanine + 2 NADPH  (generic compartment 1)
   Genes: queF;LA_2085

16. mnxr173887, EC 6.3.4.20
   H(+) + ADP + 7-cyano-7-deazaguanine + phosphate + H2O <-> ATP + NH4(+) + 7-carboxy-7-deazaguanine  (generic compartment 1)
   Genes: queC;LA_0333

17. mnxr103355, EC 1.4.3.5
   pyridoxal 5'-phosphate + NH4(+) + H2O2 <-> pyridoxamine 5'-phosphate + O2 + H2O  (generic compartment 1)
   Genes: pdxH;LA_1166

18. mnxr183276, EC 4.3.99.3
   H(+) + 6-carboxy-5,6,7,8-tetrahydropterin <-> NH4(+) + 7-carboxy-7-deazaguanine  (generic compartment 1)
   Genes: queE;LA_4037

19. mnxr188445, EC 2.1.2.11
   (6R)-5,10-methylene-5,6,7,8-tetrahydrofolate + 3-methyl-2-oxobutanoate + H2O <-> (6S)-5,6,7,8-tetrahydrofolate + 2-dehydropantoate  (generic compartment 1)
   Genes: panB;LA_3958

20. mnxr189646, EC 3.5.4.16
   GTP + H2O <-> H(+) + 7,8-dihydroneopterin 3'-triphosphate + formate  (generic compartment 1)
   Genes: folE;LA_4255

21. mnxr190944, EC 2.7.1.24
   3'-dephospho-CoA + ATP <-> H(+) + ADP + CoA  (generic compartment 1)
   Genes: coaE;LA_3863

22. mnxr97180, EC 6.3.3.3
   (4R,5S)-dethiobiotin + 3 H(+) + ADP + phosphate <-> (7R,8S)-7,8-diammoniononanoate + CO2 + ATP  (generic compartment 1)
   Genes: bioD;LA_2141

23. mnxr99850, EC 5.4.3.8
   (S)-4-amino-5-oxopentanoate <-> 5-aminolevulinate  (generic compartment 1)
   Genes: hemL;LB_013

Genes: thiM;LA_3365, cobT;LA_4204, serC;LA_0366, panC;LA_2514, pdxH;LA_1166, coaX;LA_0833, nadA;LA_0618, cobDQ;LB_151, thiL;LA_3412, ctaB;LA_0237, cobS;LA_4205, ispE;LA_3824, dxr;LA_3292, queC;LA_0333, queF;LA_2085, queE;LA_4037, panB;LA_3958, folE;LA_4255, coaE;LA_3863, panD;LA_1729, bioD;LA_2141, hemL;LB_013

Subsystem: Cofactor and Prosthetic Group Biosynthesis